iEcun (maureencarey/paradigm): Glycine and Serine Metabolism
Organism: an organism or community that the file does not name
7 reactions.
The model file names no subsystems; reactions are grouped by the subsystem or pathway that their identifiers have in BiGG, VMH, KEGG or MetaCyc, so a group may be only a fragment of its pathway.

1. D-serine dehydrogenase
   NADP+ + D-Serine → 2-Aminomalonate semialdehyde + H+ + NADPH  (cytoplasm)

2. Glycine hydroxymethyltransferase, reversible, EC 2.1.2.1
   L-Serine + 5,6,7,8-Tetrahydrofolate → Glycine + H2O + 5,10-Methylenetetrahydrofolate  (cytoplasm)

3. Glycine C-acetyltransferase, EC 2.3.1.37, 2.3.1.29
   Acetyl-CoA + Glycine → L-2-Amino-3-oxobutanoate + CoA  (cytoplasm)

4. L-serine dehydrogenase, EC 1.1.1.276
   NADP+ + L-Serine → 2-Aminomalonate semialdehyde + H+ + NADPH  (cytoplasm)

5. Phosphoglycerate dehydrogenase, EC 1.1.1.95
   3-Phospho-D-glycerate + NAD+ → 3-Phosphohydroxypyruvate + H+ + NADH  (cytoplasm)

6. Phosphoserine transaminase, EC 2.6.1.52
   3-Phosphohydroxypyruvate + L-Glutamate → 2-Oxoglutarate + O-Phospho-L-serine  (cytoplasm)

7. Homoserine dehydrogenase  NADH   irreversible, EC 1.1.1.3
   L-Aspartate 4-semialdehyde + H+ + NADH → L-Homoserine + NAD+  (cytoplasm)